One subsystem of No description (dengxiao01/model_contorl), a genome-scale metabolic model of Xanthomonas oryzae pv. oryzae KACC 10331: 4 reactions and 4 genes.
The model file names no subsystems; reactions are grouped by the subsystem or pathway that their identifiers have in BiGG, VMH, KEGG or MetaCyc, so a group may be only a fragment of its pathway.

reaction | equation | compartment | EC | gene rule | PMID
mnxr113172 | alpha-Kdo-(2->6)-lipid IVA + ATP <-> H(+) + ADP + 4-O-phospho-alpha-Kdo-(2->6)-lipid IVA | generic compartment 1 | 2.7.1.166 | kdkA;XOO1057 | -
mnxr145456 | UDP + H(+) + lipid A disaccharide (E. coli) <-> UDP-2-N,3-O-bis[(3R)-3-hydroxytetradecanoyl]-alpha-D-glucosamine + 2-N,3-O-bis[(3R)-3-hydroxytetradecanoyl]-alpha-D-glucosaminyl 1-phosphate | generic compartment 1 | 2.4.1.182 | lpxB;XOO1964 | -
mnxr146734 | UMP + 2 H(+) + 2-N,3-O-bis[(3R)-3-hydroxytetradecanoyl]-alpha-D-glucosaminyl 1-phosphate <-> UDP-2-N,3-O-bis[(3R)-3-hydroxytetradecanoyl]-alpha-D-glucosamine + H2O | generic compartment 1 | 3.6.1.54 | lpxH;XOO3672 | -
mnxr192046 | UDP-3-O-[(3R)-3-hydroxytetradecanoyl]-N-acetyl-alpha-D-glucosamine + H2O <-> UDP-3-O-[(3R)-3-hydroxytetradecanoyl]-alpha-D-glucosamine + acetate | generic compartment 1 | 3.5.1.108 | lpxC;XOO3821 | -

Subsystem: Lipopolysaccharide biosynthesis